AGORA2 Cutibacterium acnes HL053PA1: Transport, extracellular (part 3 of 3)
Organism: Cutibacterium acnes HL053PA1
462 reactions and 123 genes.

reaction | equation | compartment | EC | gene rule | PMID
NACt2r: Nicotinic acid transport by proton symport reversible | H+ [cytosol] + Nicotinate [cytosol] <-> H+ [extracellular space] + Nicotinate [extracellular space] | several | - | - | -
NAt3_1: Sodium Proton Antiporter (H:Na Is 1:1) | H+ [extracellular space] + Sodium [cytosol] <-> H+ [cytosol] + Sodium [extracellular space] | several | - | HMPREF9564_RS07265 | -
NH4tb: Transport of Ammonium ion | Ammonium [extracellular space] <-> Ammonium [cytosol] | several | 3.2.1.18 | - | -
NO3t7: nitrate transport in via nitrite antiport | Nitrite [cytosol] + Nitrate [extracellular space] -> Nitrite [extracellular space] + Nitrate [cytosol] | several | - | 765066.3.628_9.peg | -
NSLDP_M5_GLCt: transport of D-Glucuronate Nisoldipine (M5) Glucuronide | Nisoldipine (M5) Glucuronide [extracellular space] -> Nisoldipine (M5) Glucuronide [cytosol] | several | - | 765066.3.123_58.peg | -
NSLDP_M5te: beta-glucuronidase reaction product export Nisoldipine (M5) | Nisoldipine (M5) [cytosol] -> Nisoldipine (M5) [extracellular space] | several | - | - | -
NVERP_GLCt: transport of D-Glucuronate Norverapamil Glucuronide | Norverapamil Glucuronide [extracellular space] -> Norverapamil Glucuronide [cytosol] | several | - | 765066.3.123_58.peg | -
NVERPte: beta-glucuronidase reaction product export Norverapamil | Norverapamil [cytosol] -> Norverapamil [extracellular space] | several | - | - | -
N_OH_PHTN_GLCt: transport of D-Glucuronate N-Hydroxylated Phenacetin Glucuronide | N-Hydroxylated Phenacetin Glucuronide [extracellular space] -> N-Hydroxylated Phenacetin Glucuronide [cytosol] | several | - | 765066.3.123_58.peg | -
N_OH_PHTNte: beta-glucuronidase reaction product export N-Hydroxylated Phenacetin | N-Hydroxylated Phenacetin [cytosol] -> N-Hydroxylated Phenacetin [extracellular space] | several | - | - | -
O2t5i: O2 transport in via diffusion | O2 [extracellular space] -> O2 [cytosol] | several | - | - | -
ODSM_EGLTMN_GLCt: transport of D-Glucuronate O-Desmethylepigalantamine Glucuronide | O-Desmethylepigalantamine Glucuronide [extracellular space] -> O-Desmethylepigalantamine Glucuronide [cytosol] | several | - | 765066.3.123_58.peg | -
ODSM_EGLTMNte: beta-glucuronidase reaction product export O-Desmethylepigalantamine | O-Desmethylepigalantamine [cytosol] -> O-Desmethylepigalantamine [extracellular space] | several | - | - | -
ODSM_GLTMN_GLCt: transport of D-Glucuronate O-Desmethylgalantamine Glucuronide | O-Desmethylgalantamine Glucuronide [extracellular space] -> O-Desmethylgalantamine Glucuronide [cytosol] | several | - | 765066.3.123_58.peg | -
ODSM_GLTMNte: beta-glucuronidase reaction product export O-Desmethylgalantamine | O-Desmethylgalantamine [cytosol] -> O-Desmethylgalantamine [extracellular space] | several | - | - | -
OH_ETR_GLCt: transport of D-Glucuronate Etravarine Monohydroxylated Glucuronide (M7) | Etravarine Monohydroxylated Glucuronide (M7) [extracellular space] -> Etravarine Monohydroxylated Glucuronide (M7) [cytosol] | several | - | 765066.3.123_58.peg | -
OH_ETRte: beta-glucuronidase reaction product export Etravarine Monohydroxylated (M1  M2  M3) | Etravarine Monohydroxylated (M1, M2, M3) [cytosol] -> Etravarine Monohydroxylated (M1, M2, M3) [extracellular space] | several | - | - | -
OH_PBL_GLCt: transport of D-Glucuronate Phenobarbital O-Glucuronide | Phenobarbital O-Glucuronide [extracellular space] -> Phenobarbital O-Glucuronide [cytosol] | several | - | 765066.3.123_58.peg | -
OH_PBLte: beta-glucuronidase reaction product export P-Hydroxyphenobarbital | P-Hydroxyphenobarbital [cytosol] -> P-Hydroxyphenobarbital [extracellular space] | several | - | - | -
OXAte: Oxalate secretion by diffusion | oxalate(2-) [cytosol] -> oxalate(2-) [extracellular space] | several | - | - | -
PBt: Lead (Pb+2) ABC transporter | ATP [cytosol] + H2O [cytosol] + Lead [cytosol] -> ADP [cytosol] + H+ [cytosol] + Lead [extracellular space] + phosphate [cytosol] | several | - | HMPREF9564_RS11345 or HMPREF9564_RS04095 | -
PHEt2r: L-phenylalanine reversible transport via proton symport | H+ [extracellular space] + L-phenylalanine [extracellular space] <-> H+ [cytosol] + L-phenylalanine [cytosol] | several | - | 765066.3.1989_17.peg or 765066.3.408_17.peg | -
PHPPA_GLCt: transport of D-Glucuronate 3-(3-hydroxyphenyl)propionate glucuronide | 3-(3-Hydroxyphenyl)Propionate Glucuronide [extracellular space] -> 3-(3-Hydroxyphenyl)Propionate Glucuronide [cytosol] | several | - | 765066.3.123_58.peg | -
PHPPAte: beta-glucuronidase reaction product export 3-(3-hydroxyphenyl)propionate | p-hydroxyphenylpropionic acid [cytosol] -> p-hydroxyphenylpropionic acid [extracellular space] | several | - | - | -
PHTN_GLCt: transport of D-Glucuronate Phenacetin Glucuronide | Phenacetin Glucuronide [extracellular space] -> Phenacetin Glucuronide [cytosol] | several | - | 765066.3.123_58.peg | -
PIMEtr: pimelate transport via diffusion, reversible | Pimelate [extracellular space] <-> Pimelate [cytosol] | several | - | - | -
PIabc: phosphate transport via ABC system | ATP [cytosol] + H2O [cytosol] + phosphate [extracellular space] -> ADP [cytosol] + H+ [cytosol] + 2 phosphate [cytosol] | several | 3.6.3.27 | HMPREF9564_RS07750 and HMPREF9564_RS07745 and HMPREF9564_RS07740 and HMPREF9564_RS07755 | -
PIt6b: Transport of Orthophosphate | H+ [extracellular space] + phosphate [extracellular space] <-> H+ [cytosol] + phosphate [cytosol] | several | 3.2.1.18 | HMPREF9564_RS09570 | -
PNTOt4: Pantothenate sodium symporter | Sodium [extracellular space] + (R)-Pantothenate [extracellular space] -> Sodium [cytosol] + (R)-Pantothenate [cytosol] | several | - | - | -
PPAt2r: Propionate transport via proton symport reversible | H+ [cytosol] + Propionate [cytosol] <-> H+ [extracellular space] + Propionate [extracellular space] | several | - | - | -
PPIte: Diphosphate exporter | Diphosphate [cytosol] -> Diphosphate [extracellular space] | several | - | HMPREF9564_RS09570 | -
PROB_GLCt: transport of D-Glucuronate Probenecid Acyl Beta-D-Glucuronide | Probenecid Acyl Beta-D-Glucuronide [extracellular space] -> Probenecid Acyl Beta-D-Glucuronide [cytosol] | several | - | 765066.3.123_58.peg | -
PROBte: beta-glucuronidase reaction product export Probenecid | Probenecid [cytosol] -> Probenecid [extracellular space] | several | - | - | -
PRONT_GLCt: transport of D-Glucuronate Prontosil Glucuronide | Prontosil Glucuronide [extracellular space] -> Prontosil Glucuronide [cytosol] | several | - | 765066.3.123_58.peg | -
PRONTte: beta-glucuronidase reaction product export Prontosil | Prontosil [cytosol] -> Prontosil [extracellular space] | several | - | - | -
PROPL_GLCt: transport of D-Glucuronate Propranolol Glucuronide | Propranolol Glucuronide [extracellular space] -> Propranolol Glucuronide [cytosol] | several | - | 765066.3.123_58.peg | -
PROPLte: beta-glucuronidase reaction product export Propranolol | Propranolol [cytosol] -> Propranolol [extracellular space] | several | - | - | -
PROabc: L-proline transport via ABC system | ATP [cytosol] + H2O [cytosol] + L-proline [extracellular space] -> ADP [cytosol] + H+ [cytosol] + phosphate [cytosol] + L-proline [cytosol] | several | - | (HMPREF9564_RS05870 or HMPREF9564_RS08045) or HMPREF9564_RS08030 | -
PRX_MII_GLCt: transport of D-Glucuronate Paroxetine Mii Glucuronide | Paroxetine Mii Glucuronide [extracellular space] -> Paroxetine Mii Glucuronide [cytosol] | several | - | 765066.3.123_58.peg | -
PRX_MIIte: beta-glucuronidase reaction product export Paroxetine Mii | Paroxetine Mii [cytosol] -> Paroxetine Mii [extracellular space] | several | - | - | -
PRX_MI_GLCt: transport of D-Glucuronate Paroxetine Mi Glucuronide | Paroxetine Mi Glucuronide [extracellular space] -> Paroxetine Mi Glucuronide [cytosol] | several | - | 765066.3.123_58.peg | -
PRX_MIte: beta-glucuronidase reaction product export Paroxetine Mi | Paroxetine Mi [cytosol] -> Paroxetine Mi [extracellular space] | several | - | - | -
PTVSTGLUCt: transport of D-Glucuronate pitavastatin-glucuronide | pitavastatin-glucuronide [extracellular space] -> pitavastatin-glucuronide [cytosol] | several | - | 765066.3.123_58.peg | -
PTVSTte: beta-glucuronidase reaction product export pitavastatin | pitavastatin [cytosol] -> pitavastatin [extracellular space] | several | - | - | -
PVSGLUCt: transport of D-Glucuronate pravastatin glucuronide | pravastatin glucuronide [extracellular space] -> pravastatin glucuronide [cytosol] | several | - | 765066.3.123_58.peg | -
PVSte: beta-glucuronidase reaction product export pravastatin | pravastatin [cytosol] -> pravastatin [extracellular space] | several | - | - | -
PYDXNabc: Pyridoxine transport via ECF transporter | ATP [cytosol] + H2O [cytosol] + Pyridoxine [extracellular space] -> ADP [cytosol] + H+ [cytosol] + phosphate [cytosol] + Pyridoxine [cytosol] | several | - | - | -
R406_GLCt: transport of D-Glucuronate Lactam N-Glucuronide Of R406 | Lactam N-Glucuronide Of R406 [extracellular space] -> Lactam N-Glucuronide Of R406 [cytosol] | several | - | 765066.3.123_58.peg | -
R406te: beta-glucuronidase reaction product export R406 | R406 [cytosol] -> R406 [extracellular space] | several | - | - | -
R529_GLCt: transport of D-Glucuronate Glucuronide R529 | Glucuronide R529 [extracellular space] -> Glucuronide R529 [cytosol] | several | - | 765066.3.123_58.peg | -
R529te: beta-glucuronidase reaction product export R529 | R529 [cytosol] -> R529 [extracellular space] | several | - | - | -
REGFNB_GLCt: Transport of regorafenib-glucuronide | regorafenib-N-ß-glucuronide [extracellular space] -> regorafenib-N-ß-glucuronide [cytosol] | several | - | 765066.3.123_58.peg | -
REGFNBte: beta-glucuronidase reaction product export regorafenib | Regorafenib [cytosol] -> Regorafenib [extracellular space] | several | - | - | -
REP_GLCt: transport of D-Glucuronate Repaglinide Acyl-Beta-D-Glucuronide | Repaglinide Acyl-Beta-D-Glucuronide [extracellular space] -> Repaglinide Acyl-Beta-D-Glucuronide [cytosol] | several | - | 765066.3.123_58.peg | -
REPte: beta-glucuronidase reaction product export Repaglinide | Repaglinide [cytosol] -> Repaglinide [extracellular space] | several | - | - | -
RPN_104557_CB_GLCt: transport of D-Glucuronate SKF 104557 Carbamyl Glucuronide | SKF 104557 Carbamyl Glucuronide [extracellular space] -> SKF 104557 Carbamyl Glucuronide [cytosol] | several | - | 765066.3.123_58.peg | -
RPN_104557te: beta-glucuronidase reaction product export SKF 104557  (N-Despropyl Ropinirole) | SKF 104557 (N-Despropyl Ropinirole) [cytosol] -> SKF 104557 (N-Despropyl Ropinirole) [extracellular space] | several | - | - | -
RPN_96990_GLCt: transport of D-Glucuronate SKF 96990 Glucuronide | SKF 96990 Glucuronide [extracellular space] -> SKF 96990 Glucuronide [cytosol] | several | - | 765066.3.123_58.peg | -
RPN_96990te: beta-glucuronidase reaction product export SKF 96990 | SKF 96990 [cytosol] -> SKF 96990 [extracellular space] | several | - | - | -
RPN_OH_GLCt: transport of D-Glucuronate SKF 89124 Glucuronide | SKF 89124 Glucuronide [extracellular space] -> SKF 89124 Glucuronide [cytosol] | several | - | 765066.3.123_58.peg | -
RPN_OHte: beta-glucuronidase reaction product export Hydroxy Ropinirole | Hydroxy Ropinirole [cytosol] -> Hydroxy Ropinirole [extracellular space] | several | - | - | -
RSVGLUCt: transport of D-Glucuronate rosuvastatin-glucuronide | rosuvastatin-glucuronide [extracellular space] -> rosuvastatin-glucuronide [cytosol] | several | - | 765066.3.123_58.peg | -
RSVte: beta-glucuronidase reaction product export rosuvastatin | rosuvastatin [cytosol] -> rosuvastatin [extracellular space] | several | - | - | -
R_6OH_WARF_GLCt: transport of D-Glucuronate R-6-Hydroxywarfarin Glucuronate | R-6-Hydroxywarfarin Glucuronate [extracellular space] -> R-6-Hydroxywarfarin Glucuronate [cytosol] | several | - | 765066.3.123_58.peg | -
R_6OH_WARFte: beta-glucuronidase reaction product export R-6-Hydroxywarfarin | R-6-Hydroxywarfarin [cytosol] -> R-6-Hydroxywarfarin [extracellular space] | several | - | - | -
R_7OH_WARF_GLCt: transport of D-Glucuronate R-7-Hydroxy Warfarin Glucuronate | R-7-Hydroxy Warfarin Glucuronate [extracellular space] -> R-7-Hydroxy Warfarin Glucuronate [cytosol] | several | - | 765066.3.123_58.peg | -
R_7OH_WARFte: beta-glucuronidase reaction product export R-7-Hydroxywarfarin | R-7-Hydroxywarfarin [cytosol] -> R-7-Hydroxywarfarin [extracellular space] | several | - | - | -
R_8OH_WARF_GLCt: transport of D-Glucuronate R-8-Hydroxywarfarin Glucuronate | R-8-Hydroxywarfarin Glucuronate [extracellular space] -> R-8-Hydroxywarfarin Glucuronate [cytosol] | several | - | 765066.3.123_58.peg | -
R_8OH_WARFte: beta-glucuronidase reaction product export R-8-Hydroxywarfarin | R-8-Hydroxywarfarin [cytosol] -> R-8-Hydroxywarfarin [extracellular space] | several | - | - | -
SALCpts: salicin transport via PEP:Pyr PTS | Phosphoenolpyruvate [cytosol] + Salicin [extracellular space] -> Pyruvate [cytosol] + Salicin 6-phosphate [cytosol] | several | - | HMPREF9564_RS02080 and HMPREF9564_RS02080 and HMPREF9564_RS02080 and HMPREF9564_RS07805 and unknown gene | -
SBTpts: D sorbitol transport via PEPPyr PTS | Phosphoenolpyruvate [cytosol] + D-glucitol [extracellular space] -> Pyruvate [cytosol] + D-Sorbitol 6-phosphate [cytosol] | several | - | HMPREF9564_RS05900 and (HMPREF9564_RS05910 or HMPREF9564_RS07825) and HMPREF9564_RS05905 and unknown gene and HMPREF9564_RS07805 | -
SB_611855te: beta-glucuronidase reaction product export Sb-611855 (Intermediate Of M3) | Sb-611855 (Intermediate Of M3) [cytosol] -> Sb-611855 (Intermediate Of M3) [extracellular space] | several | - | - | -
SB_Yte: beta-glucuronidase reaction product export Sb_Y (Intermediate Of M4) | Sb_Y (Intermediate Of M4) [cytosol] -> Sb_Y (Intermediate Of M4) [extracellular space] | several | - | - | -
SCH_488128t: transport of D-Glucuronate SCH 488128 | SCH 488128 [extracellular space] -> SCH 488128 [cytosol] | several | - | 765066.3.123_58.peg | -
SCH_57871_GLCt: transport of D-Glucuronate SCH 57871 Glucuronide | SCH 57871 Glucuronide [extracellular space] -> SCH 57871 Glucuronide [cytosol] | several | - | 765066.3.123_58.peg | -
SCH_57871te: beta-glucuronidase reaction product export SCH 57871 | SCH 57871 [cytosol] -> SCH 57871 [extracellular space] | several | - | - | -
SFND_1689_GLCt: transport of D-Glucuronate Nw 1689 Acyl Glucuronide | Nw 1689 Acyl Glucuronide [extracellular space] -> Nw 1689 Acyl Glucuronide [cytosol] | several | - | 765066.3.123_58.peg | -
SFND_1689te: beta-glucuronidase reaction product export Nw 1689 (N-Dealkylated Safinamide) | Nw 1689 (N-Dealkylated Safinamide) [cytosol] -> Nw 1689 (N-Dealkylated Safinamide) [extracellular space] | several | - | - | -
SFTZ_GLCt: transport of D-Glucuronate Sulfathiazole Glucuronide | Sulfathiazole Glucuronide [extracellular space] -> Sulfathiazole Glucuronide [cytosol] | several | - | 765066.3.123_58.peg | -
SFTZte: beta-glucuronidase reaction product export Sulfathiazole | Sulfathiazole [cytosol] -> Sulfathiazole [extracellular space] | several | - | - | -
SIMVGLUCt: transport of D-Glucuronate simvastatin-acyl-glucuronide | simvastatin-acyl-glucuronide [extracellular space] -> simvastatin-acyl-glucuronide [cytosol] | several | - | 765066.3.123_58.peg | -
SMAP_GLCt: transport of D-Glucuronate 2-Sulfamoylacetylphenol Glucuronide | 2-Sulfamoylacetylphenol Glucuronide [extracellular space] -> 2-Sulfamoylacetylphenol Glucuronide [cytosol] | several | - | 765066.3.123_58.peg | -
SMAPte: beta-glucuronidase reaction product export 2-Sulfamoylacetylphenol | 2-Sulfamoylacetylphenol [cytosol] -> 2-Sulfamoylacetylphenol [extracellular space] | several | - | - | -
SMVACIDte: beta-glucuronidase reaction product export simvastatin dihydroxy acid form | simvastatin dihydroxy acid form [cytosol] -> simvastatin dihydroxy acid form [extracellular space] | several | - | - | -
SN38Gt: transport of D-Glucuronate SN38 glucuronide | SN38 glucuronide [extracellular space] -> SN38 glucuronide [cytosol] | several | - | 765066.3.123_58.peg | -
SN38te: beta-glucuronidase reaction product export SN-38 (active metabolite of irinotecan) | SN-38 [cytosol] -> SN-38 [extracellular space] | several | - | - | -
SO4t2: sulfate transport in via proton symport | H+ [extracellular space] + sulfate [extracellular space] <-> H+ [cytosol] + sulfate [cytosol] | several | - | - | -
SPMDabc: spermidine transport via ABC system | ATP [cytosol] + H2O [cytosol] + Spermidine [extracellular space] -> ADP [cytosol] + H+ [cytosol] + phosphate [cytosol] + Spermidine [cytosol] | several | 3.6.3.31 | - | -
SPZ_GLCt: transport of D-Glucuronate Sulfinpyrazone Glucuronide | Sulfinpyrazone Glucuronide [extracellular space] -> Sulfinpyrazone Glucuronide [cytosol] | several | - | 765066.3.123_58.peg | -
SPZ_SFN_GLCt: transport of D-Glucuronate Sulfinpyrazone Sulfone Glucuronide | Sulfinpyrazone Sulfone Glucuronide [extracellular space] -> Sulfinpyrazone Sulfone Glucuronide [cytosol] | several | - | 765066.3.123_58.peg | -
SPZ_SFNte: beta-glucuronidase reaction product export Sulfinpyrazone Sulfone | Sulfinpyrazone Sulfone [cytosol] -> Sulfinpyrazone Sulfone [extracellular space] | several | - | - | -
SPZte: beta-glucuronidase reaction product export Sulfinpyrazone | Sulfinpyrazone [cytosol] -> Sulfinpyrazone [extracellular space] | several | - | - | -
STG_M3t: transport of D-Glucuronate Sitagliptin M3 (Ether Glucuronide Conjugate Of A Hydroxylated Derivative) | Sitagliptin M3 (Ether Glucuronide Conjugate Of A Hydroxylated Derivative) [extracellular space] -> Sitagliptin M3 (Ether Glucuronide Conjugate Of A Hydroxylated Derivative) [cytosol] | several | - | 765066.3.123_58.peg | -
STG_M4t: transport of D-Glucuronate Sitagliptin M4 (N-Carbomyl Glucuronide Conjugate) | Sitagliptin M4 (N-Carbomyl Glucuronide Conjugate) [extracellular space] -> Sitagliptin M4 (N-Carbomyl Glucuronide Conjugate) [cytosol] | several | - | 765066.3.123_58.peg | -
STGte: beta-glucuronidase reaction product export Sitagliptin | Sitagliptin [cytosol] -> Sitagliptin [extracellular space] | several | - | - | -
SUCCt2r: succinate transport via proton symport | H+ [extracellular space] + Succinate [extracellular space] <-> H+ [cytosol] + Succinate [cytosol] | several | - | - | -
SUCpts: sucrose transport via PEP:Pyr PTS | Phosphoenolpyruvate [cytosol] + Sucrose [extracellular space] -> Pyruvate [cytosol] + Sucrose 6-phosphate [cytosol] | several | 2.7.1.69 | unknown gene and HMPREF9564_RS07805 and unknown genes | -
S_4OH_WARF_GLCt: transport of D-Glucuronate S-4-Hydroxywarfarin Glucuronate | S-4-Hydroxywarfarin Glucuronate [extracellular space] -> S-4-Hydroxywarfarin Glucuronate [cytosol] | several | - | 765066.3.123_58.peg | -
S_4OH_WARFte: beta-glucuronidase reaction product export S-4-Hydroxywarfarin | S-4-Hydroxywarfarin [cytosol] -> S-4-Hydroxywarfarin [extracellular space] | several | - | - | -
S_6OH_WARF_GLCt: transport of D-Glucuronate S-6-Hydroxywarfarin Glucuronate | S-6-Hydroxywarfarin Glucuronate [extracellular space] -> S-6-Hydroxywarfarin Glucuronate [cytosol] | several | - | 765066.3.123_58.peg | -
S_6OH_WARFte: beta-glucuronidase reaction product export S-6-Hydroxywarfarin | S-6-Hydroxywarfarin [cytosol] -> S-6-Hydroxywarfarin [extracellular space] | several | - | - | -
TATt: transport of D-Glucuronate N-(2-Methyl-3-Chlorophenyl)-Anthranilic Acid | N-(2-Methyl-3-Chlorophenyl)-Anthranilic Acid [extracellular space] -> N-(2-Methyl-3-Chlorophenyl)-Anthranilic Acid [cytosol] | several | - | 765066.3.123_58.peg | -
TGZ_GLCt: transport of D-Glucuronate Troglitazone Glucuronide | Troglitazone Glucuronide [extracellular space] -> Troglitazone Glucuronide [cytosol] | several | - | 765066.3.123_58.peg | -
TGZte: beta-glucuronidase reaction product export Troglitazone | Troglitazone [cytosol] -> Troglitazone [extracellular space] | several | - | - | -
THMt3: Thiamine Transport in via Proton Antiport | H+ [cytosol] + Thiamin [extracellular space] <-> H+ [extracellular space] + Thiamin [cytosol] | several | - | HMPREF9564_RS11510 or HMPREF9564_RS04435 | -
THSACMPte: beta-glucuronidase reaction product export thiomethyl-sulphoxide-conjugate-acetaminophen | thiomethyl-sulphoxide-conjugate-acetaminophen [cytosol] -> thiomethyl-sulphoxide-conjugate-acetaminophen [extracellular space] | several | - | - | -
TLF_A_1Ate: beta-glucuronidase reaction product export Tolfenamic Acid 1A | Tolfenamic Acid 1A [cytosol] -> Tolfenamic Acid 1A [extracellular space] | several | - | - | -
TLF_A_1Bte: beta-glucuronidase reaction product export Tolfenamic Acid 1B | Tolfenamic Acid 1B [cytosol] -> Tolfenamic Acid 1B [extracellular space] | several | - | - | -
TLF_A_1Xte: beta-glucuronidase reaction product export Tolfenamic Acid 1X | Tolfenamic Acid 1X [cytosol] -> Tolfenamic Acid 1X [extracellular space] | several | - | - | -
TLF_A_2Ate: beta-glucuronidase reaction product export Tolfenamic Acid 2A | Tolfenamic Acid 2A [cytosol] -> Tolfenamic Acid 2A [extracellular space] | several | - | - | -
TLF_A_2te: beta-glucuronidase reaction product export Tolfenamic Acid 2 | Tolfenamic Acid 2 [cytosol] -> Tolfenamic Acid 2 [extracellular space] | several | - | - | -
TLF_A_3te: beta-glucuronidase reaction product export Tolfenamic Acid 3 | Tolfenamic Acid 3 [cytosol] -> Tolfenamic Acid 3 [extracellular space] | several | - | - | -
TLF_A_4te: beta-glucuronidase reaction product export Tolfenamic Acid 4 | Tolfenamic Acid 4 [cytosol] -> Tolfenamic Acid 4 [extracellular space] | several | - | - | -
TLF_A_M1t: transport of D-Glucuronate N-(2-Hydroxymethyl-3-Chlorophenyl)-Anthranilic Acid | N-(2-Hydroxymethyl-3-Chlorophenyl)-Anthranilic Acid [extracellular space] -> N-(2-Hydroxymethyl-3-Chlorophenyl)-Anthranilic Acid [cytosol] | several | - | 765066.3.123_58.peg | -
TLF_A_M2t: transport of D-Glucuronate N-(2-Hydroxymethyl-3-Chloro-4-Hydroxyphenyl)-Anthranilic Acid | N-(2-Hydroxymethyl-3-Chloro-4-Hydroxyphenyl)-Anthranilic Acid [extracellular space] -> N-(2-Hydroxymethyl-3-Chloro-4-Hydroxyphenyl)-Anthranilic Acid [cytosol] | several | - | 765066.3.123_58.peg | -
TLF_A_M3t: transport of D-Glucuronate N-(2-Formyl-3-Chlorophenyl) Anthranilic Acid | N-(2-Formyl-3-Chlorophenyl) Anthranilic Acid [extracellular space] -> N-(2-Formyl-3-Chlorophenyl) Anthranilic Acid [cytosol] | several | - | 765066.3.123_58.peg | -
TLF_A_M4At: transport of D-Glucuronate Tolfenamic Acid M4A | Tolfenamic Acid M4A [extracellular space] -> Tolfenamic Acid M4A [cytosol] | several | - | 765066.3.123_58.peg | -
TLF_A_M4t: transport of D-Glucuronate N-(2-Methyl-3- Chloro-4-Hydroxyphenyl)-Anthranilic Acid | N-(2-Methyl-3- Chloro-4-Hydroxyphenyl)-Anthranilic Acid [extracellular space] -> N-(2-Methyl-3- Chloro-4-Hydroxyphenyl)-Anthranilic Acid [cytosol] | several | - | 765066.3.123_58.peg | -
TLF_A_M5At: transport of D-Glucuronate Tolfenamic Acid M5A | Tolfenamic Acid M5A [extracellular space] -> Tolfenamic Acid M5A [cytosol] | several | - | 765066.3.123_58.peg | -
TLF_A_M5Bt: transport of D-Glucuronate Tolfenamic Acid M5B | Tolfenamic Acid M5B [extracellular space] -> Tolfenamic Acid M5B [cytosol] | several | - | 765066.3.123_58.peg | -
TLF_A_M6t: transport of D-Glucuronate N-(2-Carboxy-3-Chlorophenyl)-Anthranilic Acid | N-(2-Carboxy-3-Chlorophenyl)-Anthranilic Acid [extracellular space] -> N-(2-Carboxy-3-Chlorophenyl)-Anthranilic Acid [cytosol] | several | - | 765066.3.123_58.peg | -
TLF_A_M9t: transport of D-Glucuronate N-(2-Methyl-3-Chloro-4-Metoxyphenyl)-Anthranilic Acid | N-(2-Methyl-3-Chloro-4-Metoxyphenyl)-Anthranilic Acid [extracellular space] -> N-(2-Methyl-3-Chloro-4-Metoxyphenyl)-Anthranilic Acid [cytosol] | several | - | 765066.3.123_58.peg | -
TLF_Ate: beta-glucuronidase reaction product export Tolfenamic Acid | Tolfenamic Acid [cytosol] -> Tolfenamic Acid [extracellular space] | several | - | - | -
TLMS_GLCt: transport of D-Glucuronate Telmisartan Glucuronide | Telmisartan Glucuronide [extracellular space] -> Telmisartan Glucuronide [cytosol] | several | - | 765066.3.123_58.peg | -
TLMSte: beta-glucuronidase reaction product export Telmisartan | Telmisartan [cytosol] -> Telmisartan [extracellular space] | several | - | - | -
TMACMPte: beta-glucuronidase reaction product export thiomethyl-conjugate-acetaminophen | thiomethyl-conjugate-acetaminophen [cytosol] -> thiomethyl-conjugate-acetaminophen [extracellular space] | several | - | - | -
TOLCP_AC_GLCt: transport of D-Glucuronate Tolcapone N-Acetyl Amino Glucuronide | Tolcapone N-Acetyl Amino Glucuronide [extracellular space] -> Tolcapone N-Acetyl Amino Glucuronide [cytosol] | several | - | 765066.3.123_58.peg | -
TOLCP_ACte: beta-glucuronidase reaction product export Tolcapone N-Acetyl Amino Metabolite | Tolcapone N-Acetyl Amino Metabolite [cytosol] -> Tolcapone N-Acetyl Amino Metabolite [extracellular space] | several | - | - | -
TOLCP_AM_GLCt: transport of D-Glucuronate Tolcapone Amine Glucuronide | Tolcapone Amine Glucuronide [extracellular space] -> Tolcapone Amine Glucuronide [cytosol] | several | - | 765066.3.123_58.peg | -
TOLCP_AMte: beta-glucuronidase reaction product export Tolcapone Amine Derivative | Tolcapone Amine Derivative [cytosol] -> Tolcapone Amine Derivative [extracellular space] | several | - | - | -
TOLCP_GLCt: transport of D-Glucuronate Tolcapone 3-Beta-D-Glucuronide | Tolcapone 3-Beta-D-Glucuronide [extracellular space] -> Tolcapone 3-Beta-D-Glucuronide [cytosol] | several | - | 765066.3.123_58.peg | -
TOLCPte: beta-glucuronidase reaction product export Tolcapone?è | Tolcapone [cytosol] -> Tolcapone [extracellular space] | several | - | - | -
TPNOHte: beta-glucuronidase reaction product export Tempol Hydroxylamine | Tempol Hydroxylamine [cytosol] -> Tempol Hydroxylamine [extracellular space] | several | - | - | -
TPNO_1GLC_4Gt: transport of D-Glucuronate Tempol 1-O-Glucuronide And 4-O-Glucoside | Tempol 1-O-Glucuronide And 4-O-Glucoside [extracellular space] -> Tempol 1-O-Glucuronide And 4-O-Glucoside [cytosol] | several | - | 765066.3.123_58.peg | -
TPNO_4GLCt: transport of D-Glucuronate Tempol 4-O-Glucuronide | Tempol 4-O-Glucuronide [extracellular space] -> Tempol 4-O-Glucuronide [cytosol] | several | - | 765066.3.123_58.peg | -
TPNO_4Gte: beta-glucuronidase reaction product export Tempol 4-O-Glucoside | Tempol 4-O-Glucoside [cytosol] -> Tempol 4-O-Glucoside [extracellular space] | several | - | - | -
TREpts: trehalose transport via PEP:Pyr PTS | Phosphoenolpyruvate [cytosol] + Trehalose [extracellular space] -> Pyruvate [cytosol] + alpha,alpha-Trehalose 6-phosphate [cytosol] | several | 2.7.1.69 | HMPREF9564_RS07805 and unknown genes | -
TRPt2r: L-tryptophan reversible transport via proton symport | H+ [extracellular space] + L-tryptophan [extracellular space] <-> H+ [cytosol] + L-tryptophan [cytosol] | several | - | 765066.3.1989_17.peg or 765066.3.408_17.peg | -
TSACMGLUCt: transport of D-Glucuronate thiomethyl-sulphoxide-acetaminophen-glucuronide | thiomethyl-sulphoxide-acetaminophen-glucuronide [extracellular space] -> thiomethyl-sulphoxide-acetaminophen-glucuronide [cytosol] | several | - | 765066.3.123_58.peg | -
TYRt2r: L-tyrosine reversible transport via proton symport | H+ [extracellular space] + L-tyrosine [extracellular space] <-> H+ [cytosol] + L-tyrosine [cytosol] | several | - | 765066.3.1989_17.peg or 765066.3.408_17.peg | -
URAt2r: uracil transport in via proton symport reversible | H+ [extracellular space] + uracil [extracellular space] <-> H+ [cytosol] + uracil [cytosol] | several | - | (HMPREF9564_RS04435 or HMPREF9564_RS11510) or HMPREF9564_RS08615 | -
VALt2r: L-valine reversible transport via proton symport | H+ [extracellular space] + L-valine [extracellular space] <-> H+ [cytosol] + L-valine [cytosol] | several | - | HMPREF9564_RS09665 | -
VALt4: L-Valine Transport in via Sodium Symport | Sodium [extracellular space] + L-valine [extracellular space] -> Sodium [cytosol] + L-valine [cytosol] | several | - | 765066.3.398_27.peg | -
estriolup: Transport of estriol-16-glucuronide | 16-Glucuronide-estriol [extracellular space] -> 16-Glucuronide-estriol [cytosol] | several | - | 765066.3.123_58.peg | -
r1106: Postulated Transport Reaction | Riboflavin [extracellular space] <-> Riboflavin [cytosol] | several | - | 765066.3.1280.peg | -
r1667: Y+Lat2 Utilized Transport | L-arginine [extracellular space] + Ornithine [cytosol] <-> L-arginine [cytosol] + Ornithine [extracellular space] | several | - | 765066.3.1486.peg or 765066.3.1933.peg | -
r2137: Major Facilitator(MFS) TCDB:2.A.1.14.6 | Chloride [extracellular space] <-> Chloride [cytosol] | several | - | WP_002519839.1 or HMPREF9564_RS11285 or WP_002519742.1 or HMPREF9564_RS10465 | -
r2471: Major Facilitator (Mfs) Tcdb:2.A.18.8.1 | H+ [extracellular space] + L-serine [extracellular space] -> H+ [cytosol] + L-serine [cytosol] | several | - | - | -
r2526: Major Facilitator (Mfs) Tcdb:2.A.1.44.1 | L-serine [extracellular space] <-> L-serine [cytosol] | several | - | 765066.3.922_12.peg or 765066.3.923_12.peg | -
Cuabc: Copper transport via ABC system | ATP [cytosol] + Cu2+ [extracellular space] + H2O [cytosol] -> ADP [cytosol] + Cu2+ [cytosol] + H+ [cytosol] + phosphate [cytosol] | several | 3.6.3.4 | HMPREF9564_RS04095 or HMPREF9564_RS11345 | -
Cut1: Copper export via ATPase | ATP [cytosol] + Cu2+ [cytosol] + H2O [cytosol] -> ADP [cytosol] + Cu2+ [extracellular space] + H+ [cytosol] + phosphate [cytosol] | several | 3.6.3, 3.6.3.4 | HMPREF9564_RS04095 or HMPREF9564_RS11345 | -
HST_3_GLCt: transport of D-Glucuronate Hesperetin 3-O-Glucuronide (Aglycone Of Hesperidin) | Hesperetin 3-O-Glucuronide (Aglycone Of Hesperidin) [extracellular space] -> Hesperetin 3-O-Glucuronide (Aglycone Of Hesperidin) [cytosol] | several | - | 765066.3.123_58.peg | -
HST_3_GLCte: beta-glucuronidase reaction product export Hesperetin 3-O-Glucuronide (Aglycone Of Hesperidin) | Hesperetin 3-O-Glucuronide (Aglycone Of Hesperidin) [cytosol] -> Hesperetin 3-O-Glucuronide (Aglycone Of Hesperidin) [extracellular space] | several | - | - | -
HST_7_GLCt: transport of D-Glucuronate Hesperetin 7-O-Glucuronide (Aglycone Of Hesperidin) | Hesperetin 7-O-Glucuronide (Aglycone Of Hesperidin) [extracellular space] -> Hesperetin 7-O-Glucuronide (Aglycone Of Hesperidin) [cytosol] | several | - | 765066.3.123_58.peg | -
HST_7_GLCte: beta-glucuronidase reaction product export Hesperetin 7-O-Glucuronide (Aglycone Of Hesperidin) | Hesperetin 7-O-Glucuronide (Aglycone Of Hesperidin) [cytosol] -> Hesperetin 7-O-Glucuronide (Aglycone Of Hesperidin) [extracellular space] | several | - | - | -
MG2abc: magnesium transport via ABC system | ATP [cytosol] + H2O [cytosol] + magnesium [extracellular space] -> ADP [cytosol] + H+ [cytosol] + magnesium [cytosol] + phosphate [cytosol] | several | 3.6.3.2 | - | -
MGt5: magnesium transport in/out via permease (no H+) | magnesium [cytosol] <-> magnesium [extracellular space] | several | - | (WP_002515179.1 or WP_002516543.1) or HMPREF9564_RS00500 | -
RIBABCte: D-ribose transport out via ABC system | ATP [cytosol] + H2O [cytosol] + D-ribose [cytosol] -> ADP [cytosol] + H+ [cytosol] + phosphate [cytosol] + D-ribose [extracellular space] | several | - | HMPREF9564_RS10770 and HMPREF9564_RS10760 and HMPREF9564_RS10765 and HMPREF9564_RS10750 | -
RIBabc: D-ribose transport via ABC system | ATP [cytosol] + H2O [cytosol] + D-ribose [extracellular space] -> ADP [cytosol] + H+ [cytosol] + phosphate [cytosol] + D-ribose [cytosol] | several | 3.6.3.17 | HMPREF9564_RS10765 and HMPREF9564_RS10750 and HMPREF9564_RS10770 and HMPREF9564_RS10760 | -
TLF_A_M5t: transport of D-Glucuronate N-(2-Methyl-3-Chloro-5-Hydroxyphenyl)-Anthranilic Acid | N-(2-Methyl-3-Chloro-5-Hydroxyphenyl)-Anthranilic Acid [extracellular space] -> N-(2-Methyl-3-Chloro-5-Hydroxyphenyl)-Anthranilic Acid [cytosol] | several | - | 765066.3.123_58.peg | -
TLF_A_M5te: beta-glucuronidase reaction product export N-(2-Methyl-3-Chloro-5-Hydroxyphenyl)-Anthranilic Acid | N-(2-Methyl-3-Chloro-5-Hydroxyphenyl)-Anthranilic Acid [cytosol] -> N-(2-Methyl-3-Chloro-5-Hydroxyphenyl)-Anthranilic Acid [extracellular space] | several | - | - | -